One subsystem of AGORA 1.03 Streptococcus lutetiensis 033, a genome-scale metabolic model of Streptococcus lutetiensis 033: 24 reactions and 17 genes.

1. Carbamoyl-Phosphate Synthase (Glutamine-Hydrolysing), EC 6.3.5.5
   2 ATP + L-glutamine + H2O + Bicarbonate -> 2 ADP + Carbamoyl phosphate + L-glutamate(1-) + 2 H+ + phosphate  (cytosol)
   Genes: g.206799.CDS.838

2. aspartate carbamoyltransferase, EC 2.1.3.2
   L-aspartate(1-) + Carbamoyl phosphate -> N-Carbamoyl-L-aspartate + H+ + phosphate  (cytosol)
   Genes: g.206799.CDS.1320

3. Dihydroorotase, EC 3.5.2.3
   (S)-dihydroorotate + H2O <-> N-Carbamoyl-L-aspartate + H+  (cytosol)
   Genes: g.206799.CDS.864

4. CTP Synthase (Glutamine), EC 6.3.4.2
   ATP + L-glutamine + H2O + UTP -> ADP + CTP + L-glutamate(1-) + 2 H+ + phosphate  (cytosol)
   Genes: g.206799.CDS.838 or g.206799.CDS.951

5. dihydoorotic acid dehydrogenase (quinone8)
   (S)-dihydroorotate + Ubiquinone-8 -> Orotate + Ubiquinol-8  (cytosol)
   Genes: g.206799.CDS.731 and (g.206799.CDS.518 or g.206799.CDS.600)

6. Orotidine-5-phosphate pyrophosphate phosphoribosyltransferase
   Orotate + 5-Phospho-alpha-D-ribose 1-diphosphate -> Orotidine 5-phosphate + Diphosphate  (cytosol)
   Genes: g.206799.CDS.411 or g.206799.CDS.519

7. Orotidine-5-Phosphate Decarboxylase, EC 4.1.1.23
   H+ + Orotidine 5-phosphate -> CO2 + UMP  (cytosol)
   Genes: g.206799.CDS.783

8. dihydroorotic acid (menaquinone-8)
   (S)-dihydroorotate + Menaquinone 8 -> Menaquinol 8 + Orotate  (cytosol)
   Genes: g.206799.CDS.731 and (g.206799.CDS.600 or g.206799.CDS.518)

9. thymidine kinase GTPThymidine
   GTP + Thymidine -> dTMP + GDP + H+  (cytosol)

10. Uridine Kinase (ATP:Uridine), EC 2.7.1.213, 2.7.1.48
   ATP + Uridine -> ADP + H+ + UMP  (cytosol)
   Genes: g.206799.CDS.32

11. cytidine kinase (dCTP:Cytidine)
   Cytidine + dCTP -> CMP + dCDP + H+  (cytosol)
   Genes: g.206799.CDS.32

12. cytidine kinase (dUTP:Cytidine)
   Cytidine + dUTP -> CMP + dUDP + H+  (cytosol)
   Genes: g.206799.CDS.32

13. cytidine kinase (dATP:Cytidine)
   Cytidine + dATP -> CMP + dADP + H+  (cytosol)
   Genes: g.206799.CDS.32

14. cytidine kinase (dGTP:Cytidine)
   Cytidine + dGTP -> CMP + dGDP + H+  (cytosol)
   Genes: g.206799.CDS.32

15. cytidine kinase (dTTP:Cytidine)
   Cytidine + dTTP -> CMP + dTDP + H+  (cytosol)
   Genes: g.206799.CDS.32

16. uridine kinase (GTP:Uridine), EC 2.7.1.48
   GTP + Uridine -> GDP + H+ + UMP  (cytosol)
   Genes: g.206799.CDS.32

17. Urik3, EC 2.7.1.48
   ITP(3-) + Uridine -> H+ + IDP(3-) + UMP  (cytosol)
   Genes: g.206799.CDS.32

18. uridine kinase (UTP:Uridine)
   Uridine + UTP -> H+ + UDP + UMP  (cytosol)
   Genes: g.206799.CDS.32

19. uridine kinase (dCTP:Uridine)
   dCTP + Uridine -> dCDP + H+ + UMP  (cytosol)
   Genes: g.206799.CDS.32

20. uridine kinase (dUTP:Uridine)
   dUTP + Uridine -> dUDP + H+ + UMP  (cytosol)
   Genes: g.206799.CDS.32

21. uridine kinase (dATP:Uridine)
   dATP + Uridine -> dADP + H+ + UMP  (cytosol)
   Genes: g.206799.CDS.32

22. uridine kinase (dGTP:Uridine)
   dGTP + Uridine -> dGDP + H+ + UMP  (cytosol)
   Genes: g.206799.CDS.32

23. uridine kinase (dTTP:Uridine)
   dTTP + Uridine -> dTDP + H+ + UMP  (cytosol)
   Genes: g.206799.CDS.32

24. yUMP synthetase
   alpha-D-Ribose 5-phosphate + uracil <-> H2O + Pseudouridine 5-phosphate  (cytosol)
   Genes: (g.206799.CDS.127 and g.206799.CDS.1781) or (unknown gene and g.206799.CDS.1746 and unknown gene and g.206799.CDS.1915 and unknown gene and (g.206799.CDS.529 or g.206799.CDS.1507))

Subsystem: Pyrimidine synthesis